Path2Models BMID000000142139: Fatty acid degradation
Organism: Cronobacter sakazakii SP291
28 reactions and 10 genes.
The model assigns no subsystems; reactions are grouped by the KEGG pathway of their KEGG reaction, so a group may be only a fragment of its pathway. Arrows are two-way because the pipeline did not curate directions.

1. Palmitoyl-CoA:oxygen 2-oxidoreductase (MNXR54966_i), EC 1.3.3.6, 1.3.8.7, 1.3.8.8, 1.3.8.9, 1.3.99.-, 1.3.99.13, 1.3.99.3
   H(+) + palmitoyl-CoA + FAD ⇌ H(+) + FADH2 + (E)-hexadec-2-enoyl-CoA  (intracellular)
   Genes: CSSP291_14450
   KEGG R01279

2. (S)-3-Hydroxyhexadecanoyl-CoA hydro-lyase (MNXR1871_i), EC 4.2.1.17, 4.2.1.74
   H2O + (E)-hexadec-2-enoyl-CoA ⇌ (S)-3-hydroxypalmitoyl-CoA  (intracellular)
   Genes: CSSP291_04480 or CSSP291_17190
   KEGG R04738

3. (S)-3-Hydroxyhexadecanoyl-CoA:NAD+ oxidoreductase (MNXR2906_i), EC 1.1.1.211, 1.1.1.35
   H(+) + NADH(2-) + 3-oxopalmitoyl-CoA(4-) ⇌ NAD(+) + (S)-3-hydroxypalmitoyl-CoA  (intracellular)
   Genes: CSSP291_04480 or CSSP291_17190
   KEGG R04737

4. (S)-3-Hydroxybutanoyl-CoA:NAD+ oxidoreductase (MNXR2899_i), EC 1.1.1.157, 1.1.1.211, 1.1.1.35
   H(+) + NADH(2-) + acetoacetyl-CoA(4-) ⇌ (S)-3-hydroxybutanoyl-CoA(4-) + NAD(+)  (intracellular)
   Genes: CSSP291_04480 or CSSP291_17190
   KEGG R01975

5. (S)-3-Hydroxybutanoyl-CoA hydro-lyase (MNXR1863_i), EC 4.2.1.-, 4.2.1.116, 4.2.1.17, 4.2.1.55
   H2O + crotonoyl-CoA(4-) ⇌ (S)-3-hydroxybutanoyl-CoA(4-)  (intracellular)
   Genes: CSSP291_04480 or CSSP291_17190
   KEGG R03026

6. (S)-3-Hydroxybutanoyl-CoA 3-epimerase (MNXR6494_i), EC 5.1.2.3
   (R)-3-hydroxybutanoyl-CoA(4-) ⇌ (S)-3-hydroxybutanoyl-CoA(4-)  (intracellular)
   Genes: CSSP291_04480 or CSSP291_17190
   KEGG R03276

7. (S)-hydroxyhexanoyl-CoA:NAD+ oxidoreductase (MNXR2901_i), EC 1.1.1.211, 1.1.1.35
   H(+) + NADH(2-) + 3-oxohexanoyl-CoA ⇌ (S)-3-hydroxyhexanoyl-CoA + NAD(+)  (intracellular)
   Genes: CSSP291_04480 or CSSP291_17190
   KEGG R04748

8. (S)-Hydroxyhexanoyl-CoA hydro-lyase (MNXR1866_i), EC 4.2.1.-, 4.2.1.17, 4.2.1.74
   H2O + trans-hex-2-enoyl-CoA ⇌ (S)-3-hydroxyhexanoyl-CoA  (intracellular)
   Genes: CSSP291_04480 or CSSP291_17190
   KEGG R04749

9. (S)-hydroxyoctanoyl-CoA:NAD+ oxidoreductase (MNXR2902_i), EC 1.1.1.211, 1.1.1.35
   H(+) + NADH(2-) + 3-oxooctanoyl-CoA ⇌ (S)-3-hydroxyoctanoyl-CoA + NAD(+)  (intracellular)
   Genes: CSSP291_04480 or CSSP291_17190
   KEGG R04745

10. (S)-Hydroxyoctanoyl-CoA hydro-lyase (MNXR1867_i), EC 4.2.1.17, 4.2.1.74
   H2O + trans-oct-2-enoyl-CoA ⇌ (S)-3-hydroxyoctanoyl-CoA  (intracellular)
   Genes: CSSP291_04480 or CSSP291_17190
   KEGG R04746

11. (S)-hydroxydecanoyl-CoA:NAD+ oxidoreductase (MNXR2903_i), EC 1.1.1.211, 1.1.1.35
   H(+) + NADH(2-) + 3-oxodecanoyl-CoA ⇌ (S)-3-hydroxydecanoyl-CoA + NAD(+)  (intracellular)
   Genes: CSSP291_04480 or CSSP291_17190
   KEGG R04743

12. (S)-Hydroxydecanoyl-CoA hydro-lyase (MNXR1868_i), EC 4.2.1.17, 4.2.1.74
   H2O + trans-dec-2-enoyl-CoA ⇌ (S)-3-hydroxydecanoyl-CoA  (intracellular)
   Genes: CSSP291_04480 or CSSP291_17190
   KEGG R04744

13. (S)-3-hydroxydodecanoyl-CoA:NAD+ oxidoreductase (MNXR2904_i), EC 1.1.1.211, 1.1.1.35
   H(+) + NADH(2-) + 3-oxolauroyl-CoA ⇌ (S)-3-hydroxylauroyl-CoA + NAD(+)  (intracellular)
   Genes: CSSP291_04480 or CSSP291_17190
   KEGG R04741

14. (S)-3-Hydroxydodecanoyl-CoA hydro-lyase (MNXR1869_i), EC 4.2.1.17, 4.2.1.74
   H2O + trans-dodec-2-enoyl-CoA(4-) ⇌ (S)-3-hydroxylauroyl-CoA  (intracellular)
   Genes: CSSP291_04480 or CSSP291_17190
   KEGG R04170

15. primary_alcohol:NAD+ oxidoreductase (MNXR5765_i), EC 1.1.1.1, 1.1.1.71
   H(+) + NADH(2-) + aldehyde ⇌ NAD(+) + a primary alcohol  (intracellular)
   Genes: CSSP291_07430 or CSSP291_08185 or CSSP291_08345 or CSSP291_17900
   KEGG R00623, R07326

16. (S)-3-Hydroxytetradecanoyl-CoA:NAD+ oxidoreductase (MNXR2905_i), EC 1.1.1.211, 1.1.1.35
   H(+) + NADH(2-) + 3-oxotetradecanoyl-CoA ⇌ (S)-3-hydroxytetradecanoyl-CoA + NAD(+)  (intracellular)
   Genes: CSSP291_04480 or CSSP291_17190
   KEGG R04739

17. (S)-3-Hydroxytetradecanoyl-CoA hydro-lyase (MNXR1870_i), EC 4.2.1.17, 4.2.1.74
   H2O + trans-tetradec-2-enoyl-CoA ⇌ (S)-3-hydroxytetradecanoyl-CoA  (intracellular)
   Genes: CSSP291_04480 or CSSP291_17190
   KEGG R04740

18. Tetradecanoyl-CoA:(acceptor) 2,3-oxidoreductase (MNXR54965_i), EC 1.3.3.6, 1.3.8.7, 1.3.8.8, 1.3.8.9, 1.3.99.-, 1.3.99.13, 1.3.99.3
   H(+) + myristoyl-CoA(4-) + FAD ⇌ H(+) + FADH2 + trans-tetradec-2-enoyl-CoA  (intracellular)
   Genes: CSSP291_14450
   KEGG R03990

19. Lauroyl-CoA:(acceptor) 2,3-oxidoreductase (MNXR54964_i), EC 1.3.3.6, 1.3.8.7, 1.3.8.8, 1.3.99.-, 1.3.99.13, 1.3.99.3
   H(+) + lauroyl-CoA(4-) + FAD ⇌ H(+) + FADH2 + trans-dodec-2-enoyl-CoA(4-)  (intracellular)
   Genes: CSSP291_14450
   KEGG R03857

20. Decanoyl-CoA:(acceptor) 2,3-oxidoreductase (MNXR54963_i), EC 1.3.3.6, 1.3.8.7, 1.3.8.8, 1.3.99.-, 1.3.99.13, 1.3.99.3
   H(+) + FADH2 + trans-dec-2-enoyl-CoA ⇌ H(+) + decanoyl-CoA + FAD  (intracellular)
   Genes: CSSP291_14450
   KEGG R04754

21. Octanoyl-CoA:oxygen 2-oxidoreductase (MNXR54962_i), EC 1.3.3.6, 1.3.8.7, 1.3.8.8, 1.3.99.-, 1.3.99.13, 1.3.99.3
   H(+) + octanoyl-CoA(4-) + FAD ⇌ H(+) + FADH2 + trans-oct-2-enoyl-CoA  (intracellular)
   Genes: CSSP291_14450
   KEGG R03777

22. Hexanoyl-CoA:(acceptor) 2,3-oxidoreductase (MNXR54961_i), EC 1.3.3.6, 1.3.8.1, 1.3.8.7, 1.3.8.8, 1.3.99.-, 1.3.99.13, 1.3.99.2, 1.3.99.3
   H(+) + FADH2 + trans-hex-2-enoyl-CoA ⇌ H(+) + hexanoyl-CoA + FAD  (intracellular)
   Genes: CSSP291_14450
   KEGG R04751

23. Butanoyl-CoA:oxygen 2-oxidoreductase (MNXR54960_i), EC 1.3.3.6, 1.3.8.1, 1.3.8.7, 1.3.99.-, 1.3.99.2, 1.3.99.3
   H(+) + crotonoyl-CoA(4-) + FADH2 ⇌ H(+) + butanoyl-CoA + FAD  (intracellular)
   Genes: CSSP291_14450
   KEGG R01175

24. butanoyl-CoA:acetyl-CoA C-butanoyltransferase (MNXR343_i), EC 2.3.1.155, 2.3.1.16, 2.3.1.9
   CoA + 3-oxohexanoyl-CoA ⇌ acetyl-CoA(4-) + butanoyl-CoA  (intracellular)
   Genes: CSSP291_02345
   KEGG R01177

25. Acetyl-CoA:acetyl-CoA C-acetyltransferase (MNXR341_i), EC 2.3.1.16, 2.3.1.9
   CoA + acetoacetyl-CoA(4-) ⇌ 2 acetyl-CoA(4-)  (intracellular)
   Genes: CSSP291_02345
   KEGG R00238

26. Long-chain-fatty-acid:[acyl-carrier-protein] ligase (AMP-forming) (MNXR59248_i), EC 6.2.1.20
   ATP + oleate + holo-[acyl-carrier protein] ⇌ diphosphate(3-) + AMP + acyl-[acyl-carrier protein]  (intracellular)
   Genes: CSSP291_02445
   KEGG R01406

27. Palmitate:CoA ligase (AMP-forming) (MNXR2003_i), EC 6.2.1.12, 6.2.1.3
   diphosphate(3-) + AMP + palmitoyl-CoA ⇌ palmitate + CoA + ATP  (intracellular)
   Genes: CSSP291_07100
   KEGG R01280

28. cis,cis-3,6-Dodecadienoyl-CoA delta3-cis-delta2-trans-isomerase (MNXR41664_i), EC 5.3.3.8
   trans,cis-Lauro-2,6-dienoyl-CoA ⇌ cis,cis-3,6-Dodecadienoyl-CoA  (intracellular)
   Genes: CSSP291_04480 or CSSP291_17190
   KEGG R04756

Genes: CSSP291_14450, CSSP291_04480, CSSP291_17190, CSSP291_02445, CSSP291_02345, CSSP291_07430, CSSP291_08185, CSSP291_08345, CSSP291_17900, CSSP291_07100